Sulfur metabolism in Populus trichocarpa
Subsystem of Populus_trichocarpa_SEED_model (dengxiao01/model_contorl), a genome-scale metabolic model of Populus trichocarpa. It holds 4 reactions and 3 genes.
The model file names no subsystems; reactions are grouped by the subsystem or pathway that their identifiers have in BiGG, VMH, KEGG or MetaCyc, so a group may be only a fragment of its pathway.

1. Sulfite:oxygen oxidoreductase, EC 1.8.3.1
   H2O + O2 + Sulfite → H2O2 + Sulfate + H+  (peroxisome_0)
   Genes: Potri.001G330900.1

2. AMP sulfite glutathione disulfide oxidoreductase adenosine 5 phosphosulfate forming, EC 1.8.4.9
   2 GSH + APS → AMP + H+ + Sulfite + Oxidized glutathione  (cytosol_0)
   Genes: Potri.T104400.1 or Potri.004G012100.1

3. Sulfite:oxygen oxidoreductase, EC 1.8.3.1
   H2O + O2 + Sulfite → H2O2 + Sulfate + H+  (cytosol_0)
   Genes: Potri.001G330900.1

4. AMP sulfite glutathione disulfide oxidoreductase adenosine 5 phosphosulfate forming d0, EC 1.8.4.9
   2 GSH + APS → AMP + H+ + Sulfite + Oxidized glutathione  (stroma_0)
   Genes: Potri.T104400.1 or Potri.004G012100.1

Genes: Potri.001G330900.1, Potri.T104400.1, Potri.004G012100.1